One subsystem of eco_can_v2 (matthewmoore1/Limonene-Project), a genome-scale metabolic model of Escherichia coli str. K-12 substr. MG1655: 38 reactions and 29 genes.
The model file names no subsystems; reactions are grouped by the subsystem or pathway that their identifiers have in BiGG, VMH, KEGG or MetaCyc, so a group may be only a fragment of its pathway.

1. D-alanine-D-alanine dipeptidase, EC 3.4.13.22
   D-Alanyl-D-alanine + H2O => 2 D-Alanine  (cytoplasm)
   Genes: ddpX

2. murein D,D-endopeptidase (murein3px4p) (periplasm)
   H2O + two disacharide linked murein units, tripeptide crosslinked tetrapeptide (A2pm->D-ala) (middle of chain) => two linked disacharide tetrapeptide and tripeptide murein units (uncrosslinked, middle of chain)  (periplasm)
   Genes: dacB or mepA or pbpG

3. murein lytic transglycosylase (murein4p3p) (periplasm)
   two linked disacharide tetrapeptide and tripeptide murein units (uncrosslinked, middle of chain) => N-Acetyl-D-glucosamine(anhydrous)N-Acetylmuramyl-tripeptide + N-Acetyl-D-glucosamine(anhydrous)N-Acetylmuramyl-tetrapeptide  (periplasm)
   Genes: emtA or mltF or mltC or slt or mltA or mltB

4. N-Acetyl-D-glucosamine(anhydrous)N-Acetylmuramyl-tripeptide amidase (periplasm)
   N-Acetyl-D-glucosamine(anhydrous)N-Acetylmuramyl-tripeptide + H2O => L-alanine-D-glutamate-meso-2,6-diaminoheptanedioate + N-Acetyl-D-glucosamine(anhydrous)N-Acetylmuramic acid  (periplasm)
   Genes: amiA or amiC or amiB

5. tripeptide (LalaDgluMdap) transport via ABC system (periplasm)
   L-alanine-D-glutamate-meso-2,6-diaminoheptanedioate [periplasm] + ATP [cytoplasm] + H2O [cytoplasm] => L-alanine-D-glutamate-meso-2,6-diaminoheptanedioate [cytoplasm] + ADP [cytoplasm] + H+ [cytoplasm] + Phosphate [cytoplasm]
   Genes: mppA and oppB and oppC and oppD and oppF

6. L-alanyl-gamma-D-glutamyl-meso-diaminopimelate hydrolase
   L-alanine-D-glutamate-meso-2,6-diaminoheptanedioate + H2O => meso-2,6-Diaminoheptanedioate + L-alanine-D-glutamate  (cytoplasm)
   Genes: mpaA

7. L-alanyl-gamma-glutamate epimerase, EC 5.1.1.20
   L-alanine-D-glutamate <=> L-alanine-L-glutamate  (cytoplasm)
   Genes: ycjG

8. L-alanyl-gamma-L-glutamate peptidase, EC 3.4.13.18
   L-alanine-L-glutamate + H2O => L-Alanine + L-Glutamate  (cytoplasm)
   Genes: pepD

9. UDP-N-acetylmuramate:L-alanyl-gamma-D-glutamyl-meso-diaminopimelate ligase
   L-alanine-D-glutamate-meso-2,6-diaminoheptanedioate + ATP + UDP-N-acetylmuramate => ADP + H+ + Phosphate + UDP-N-acetylmuramoyl-L-alanyl-D-gamma-glutamyl-meso-2,6-diaminopimelate  (cytoplasm)
   Genes: mpl

10. GlcNAc-anhMurNAc transport in via proton symport (periplasm)
   N-Acetyl-D-glucosamine(anhydrous)N-Acetylmuramic acid [periplasm] + H+ [periplasm] => N-Acetyl-D-glucosamine(anhydrous)N-Acetylmuramic acid [cytoplasm] + H+ [cytoplasm]
   Genes: ampG

11. N-Acetyl-D-glucosamine(anhydrous)N-Acetylmuramyl beta -1,4-N-acetylglucosaminidase
   N-Acetyl-D-glucosamine(anhydrous)N-Acetylmuramic acid + H2O => N-Acetyl-D-glucosamine + 1,6-anhydrous-N-Acetylmuramate  (cytoplasm)
   Genes: nagZ

12. N-acetylglucosamine kinase, EC 2.7.1.59
   N-Acetyl-D-glucosamine + ATP => N-Acetyl-D-glucosamine 6-phosphate + ADP + H+  (cytoplasm)
   Genes: nagK

13. 1,6-anhydrous-N-Acetylmuramate kinase
   1,6-anhydrous-N-Acetylmuramate + ATP + H2O => N-acetylmuramate 6-phosphate + ADP + H+  (cytoplasm)
   Genes: anmK

14. GlcNAc-anhMurNAc tripeptide transport in via proton symport (periplasm)
   N-Acetyl-D-glucosamine(anhydrous)N-Acetylmuramyl-tripeptide [periplasm] + H+ [periplasm] => N-Acetyl-D-glucosamine(anhydrous)N-Acetylmuramyl-tripeptide [cytoplasm] + H+ [cytoplasm]
   Genes: ampG

15. N-Acetyl-D-glucosamine(anhydrous)N-Acetylmuramyl-tripeptide amidase
   N-Acetyl-D-glucosamine(anhydrous)N-Acetylmuramyl-tripeptide + H2O => L-alanine-D-glutamate-meso-2,6-diaminoheptanedioate + N-Acetyl-D-glucosamine(anhydrous)N-Acetylmuramic acid  (cytoplasm)
   Genes: ampD

16. N-Acetyl-D-glucosamine(anhydrous)N-Acetylmuramyl-tripeptide beta -1,4-N-acetylglucosaminidase
   N-Acetyl-D-glucosamine(anhydrous)N-Acetylmuramyl-tripeptide + H2O => N-Acetyl-D-glucosamine + 1,6-anhydrous-N-Acetylmuramyl-tripeptide  (cytoplasm)
   Genes: nagZ

17. anhydrous-N-Acetylmuramyl-tripeptide amidase
   1,6-anhydrous-N-Acetylmuramyl-tripeptide + H2O => L-alanine-D-glutamate-meso-2,6-diaminoheptanedioate + 1,6-anhydrous-N-Acetylmuramate  (cytoplasm)
   Genes: ampD

18. N-Acetyl-D-glucosamine(anhydrous)N-Acetylmuramyl-tetrapeptide amidase (periplasm)
   N-Acetyl-D-glucosamine(anhydrous)N-Acetylmuramyl-tetrapeptide + H2O => L-alanine-D-glutamate-meso-2,6-diaminoheptanedioate-D-alanine + N-Acetyl-D-glucosamine(anhydrous)N-Acetylmuramic acid  (periplasm)
   Genes: amiA or amiC or amiB

19. tetrapeptide L,D-carboxypeptidase (periplasm)
   L-alanine-D-glutamate-meso-2,6-diaminoheptanedioate-D-alanine + H2O => L-alanine-D-glutamate-meso-2,6-diaminoheptanedioate + D-Alanine  (periplasm)

20. tetrapeptide (LalaDgluMdapDala) transport via ABC system (periplasm)
   L-alanine-D-glutamate-meso-2,6-diaminoheptanedioate-D-alanine [periplasm] + ATP [cytoplasm] + H2O [cytoplasm] => L-alanine-D-glutamate-meso-2,6-diaminoheptanedioate-D-alanine [cytoplasm] + ADP [cytoplasm] + H+ [cytoplasm] + Phosphate [cytoplasm]
   Genes: oppA and oppB and oppC and oppD and oppF

21. tetrapeptide L,D-carboxypeptidase
   L-alanine-D-glutamate-meso-2,6-diaminoheptanedioate-D-alanine + H2O => L-alanine-D-glutamate-meso-2,6-diaminoheptanedioate + D-Alanine  (cytoplasm)
   Genes: ldcA

22. UDP-N-acetylmuramate:L-alanyl-gamma-D-glutamyl-meso-diaminopimelate-D-alanine ligase
   L-alanine-D-glutamate-meso-2,6-diaminoheptanedioate-D-alanine + ATP + UDP-N-acetylmuramate => ADP + H+ + Phosphate + UDP-N-acetylmuramoyl-L-alanyl-D-gamma-glutamyl-meso-2,6-diaminopimelate-D-alanine  (cytoplasm)
   Genes: mpl

23. UDP-N-acetylmuramoyl-L-alanyl-D-gamma-glutamyl-meso-2,6-diaminopimelate-D-alanine L,D-carboxypeptidase
   H2O + UDP-N-acetylmuramoyl-L-alanyl-D-gamma-glutamyl-meso-2,6-diaminopimelate-D-alanine => D-Alanine + UDP-N-acetylmuramoyl-L-alanyl-D-gamma-glutamyl-meso-2,6-diaminopimelate  (cytoplasm)
   Genes: ldcA

24. N-Acetyl-D-glucosamine(anhydrous)N-Acetylmuramyl-tetrapeptide L,D-carboxypeptidase (periplasmic)
   N-Acetyl-D-glucosamine(anhydrous)N-Acetylmuramyl-tetrapeptide + H2O => D-Alanine + N-Acetyl-D-glucosamine(anhydrous)N-Acetylmuramyl-tripeptide  (periplasm)

25. GlcNAc-anhMurNAc tetrapeptide transport in via proton symport (periplasm)
   N-Acetyl-D-glucosamine(anhydrous)N-Acetylmuramyl-tetrapeptide [periplasm] + H+ [periplasm] => N-Acetyl-D-glucosamine(anhydrous)N-Acetylmuramyl-tetrapeptide [cytoplasm] + H+ [cytoplasm]
   Genes: ampG

26. N-Acetyl-D-glucosamine(anhydrous)N-Acetylmuramyl-tetrapeptide amidase
   N-Acetyl-D-glucosamine(anhydrous)N-Acetylmuramyl-tetrapeptide + H2O => L-alanine-D-glutamate-meso-2,6-diaminoheptanedioate-D-alanine + N-Acetyl-D-glucosamine(anhydrous)N-Acetylmuramic acid  (cytoplasm)
   Genes: ampD

27. N-Acetyl-D-glucosamine(anhydrous)N-Acetylmuramyl-tetrapeptide L,D-carboxypeptidase
   N-Acetyl-D-glucosamine(anhydrous)N-Acetylmuramyl-tetrapeptide + H2O => D-Alanine + N-Acetyl-D-glucosamine(anhydrous)N-Acetylmuramyl-tripeptide  (cytoplasm)
   Genes: ldcA

28. N-Acetyl-D-glucosamine(anhydrous)N-Acetylmuramyl-tetrapeptide beta -1,4-N-acetylglucosaminidase
   N-Acetyl-D-glucosamine(anhydrous)N-Acetylmuramyl-tetrapeptide + H2O => N-Acetyl-D-glucosamine + 1,6-anhydrous-N-Acetylmuramyl-tetrapeptide  (cytoplasm)
   Genes: nagZ

29. anhydrous-N-Acetylmuramyl-tetrapeptide amidase
   1,6-anhydrous-N-Acetylmuramyl-tetrapeptide + H2O => L-alanine-D-glutamate-meso-2,6-diaminoheptanedioate-D-alanine + 1,6-anhydrous-N-Acetylmuramate  (cytoplasm)
   Genes: ampD

30. anhydrous-N-Acetylmuramyl-tetrapeptide L,D-carboxypeptidase
   1,6-anhydrous-N-Acetylmuramyl-tetrapeptide + H2O => D-Alanine + 1,6-anhydrous-N-Acetylmuramyl-tripeptide  (cytoplasm)
   Genes: ldcA

31. murein D,D-endopeptidase (murein5px4p) (periplasm)
   H2O + two disacharide linked murein units, pentapeptide crosslinked tetrapeptide (A2pm->D-ala) (middle of chain) => two linked disacharide pentapeptide and tetrapeptide murein units (uncrosslinked, middle of chain)  (periplasm)
   Genes: dacB or mepA or pbpG

32. murein D,D-endopeptidase (murein4px4px4p) (periplasm)
   H2O + three disacharide linked murein units (tetrapeptide crosslinked tetrapeptide (A2pm->D-ala) & tetrapeptide corsslinked tetrapeptide (A2pm->D-ala)) (middle of chain) => three disacharide linked murein units (tetrapeptide crosslinked tetrapeptide (A2pm->D-ala), one uncrosslinked tetrapaptide) (middle of chain)  (periplasm)
   Genes: dacB or mepA or pbpG

33. murein lytic transglycosylase (murein4px4p4p) (periplasm)
   three disacharide linked murein units (tetrapeptide crosslinked tetrapeptide (A2pm->D-ala), one uncrosslinked tetrapaptide) (middle of chain) => N-Acetyl-D-glucosamine(anhydrous)N-Acetylmuramyl-tetrapeptide + two disacharide linked murein units, tetrapeptide corsslinked tetrapeptide (A2pm->D-ala) (middle of chain)  (periplasm)
   Genes: mltB or emtA or mltC or mltF or slt or mltA

34. murein D,D-endopeptidase (murein4px4p) (periplasm)
   H2O + two disacharide linked murein units, tetrapeptide corsslinked tetrapeptide (A2pm->D-ala) (middle of chain) => two linked disacharide tetrapeptide murein units (uncrosslinked, middle of chain)  (periplasm)
   Genes: dacB or mepA or pbpG

35. murein lytic transglycosylase (murein4p4p) (periplasm)
   two linked disacharide tetrapeptide murein units (uncrosslinked, middle of chain) => 2 N-Acetyl-D-glucosamine(anhydrous)N-Acetylmuramyl-tetrapeptide  (periplasm)
   Genes: mltF or mltC or slt or mltA or mltB or emtA

36. murein L,D-endopeptidase (murein3px3p) (periplasm)
   H2O + two disacharide linked murein units, tripeptide crosslinked tripeptide (A2pm->A2pm) (middle of chain) => two linked disacharide tripeptide murein units (uncrosslinked, middle of chain)  (periplasm)

37. murein lytic transglycosylase (murein3p3p) (periplasm)
   two linked disacharide tripeptide murein units (uncrosslinked, middle of chain) => 2 N-Acetyl-D-glucosamine(anhydrous)N-Acetylmuramyl-tripeptide  (periplasm)
   Genes: emtA or mltC or mltF or slt or mltA or mltB

38. murein L,D-endopeptidase (murein5px3p) (periplasm)
   H2O + two disacharide linked murein units, pentapeptide corsslinked tripeptide (A2pm->A2pm) (middle of chain) => two linked disacharide pentapeptide and tripeptide murein units (uncrosslinked, middle of chain)  (periplasm)

Genes: mppA, oppB, oppC, oppD, oppF, ldcA, oppA, nagK, ampD, amiA, amiC, amiB, nagZ, ampG, ddpX, ycjG, anmK, mpaA, pepD, dacB, mepA, pbpG, mltF, mltC, slt, mltA, mltB, emtA, mpl

Subsystem: Murein Recycling